glycogen biosynthesis I (from ADP-D-Glucose) in an organism or community that the file does not name
Subsystem of ec042 (PaulineGHG/aucomana), a genome-scale metabolic model of an organism or community that the file does not name. It holds 4 reactions and 5 genes.

reaction | equation | compartment | EC | gene rule | PMID
GLUC1PADENYLTRANS-RXN: glucose-1-phosphate adenylyltransferase | H+ + ATP + α-D-glucopyranose 1-phosphate => ADP-α-D-glucose + diphosphate | cytosol | - | (EC042_3697) or (EC042_2031) | -
GLYCOGENSYN-RXN: glycogen synthase | ADP-α-D-glucose + a (1→4)-α-D-glucan <=> ADP + a (1→4)-α-D-glucan | cytosol | - | EC042_3696 | -
GLYCOGEN-BRANCH-RXN: 1,4-alpha-glucan branching enzyme | a (1→4)-α-D-glucan => a glycogen | cytosol | - | EC042_3699 | -
PHOSPHOGLUCMUT-RXN: phosphoglucomutase | α-D-glucopyranose 1-phosphate <=> D-glucopyranose 6-phosphate | cytosol | - | EC042_0716 | -